Triacylglycerol Degradation TG(18:1(9Z)/18:1(11Z)/22:0) (SMP0012802, PW013665)

Organism: Arabidopsis thaliana
Category: Metabolic

Summary
In higher plants, the primary seed storage reserve is triacylglycerol rather than carbohydrates. Thus, triacylglycerol degradation is an important pathway from which plants obtain energy for growth. First, triacylglycerol lipase, an enzyme localized to the oil body (storage vacuole) membrane, catalyzes the conversion of a triglyceride into a 1,2-diglyceride. Second, the predicted enzyme diglyceride lipase (coloured orange in the image) is theorized to catalyze the conversion of a 1,2-diglyceride iinto a 2-acylglycerol. Third, a 2-acylglycerol is spontaneously converted into a 1-monoglyceride. Fourth, acylhydrolase catalyzes the conversion of a 1-monoglyceride into glycerol. Fifth, glycerol kinase catalyzes the conversion of glycerol into glycerol 3-phosphate. Sixth, glycerol-3-phosphate dehydrogenase (coloured dark green in the image), localized to the mitochondrial inner membrane, catalyzes the conversion of glycerol 3-phosphate into glycerone phosphate.

Steps
1. TG(18:1(9Z)/18:1(11Z)/22:0) + Water => DG(18:1(9Z)/18:1(11Z)/0:0) + Hydrogen Ion + Behenic acid; catalyst: triacylglycerol lipase (SDP1); EC 3.1.1.3
2. Water + DG(18:1(9Z)/18:1(11Z)/0:0) => Oleic acid + Hydrogen Ion + MG(0:0/18:1(11Z)/0:0); catalyst: diglyceride lipase (?); EC 3.1.1.34/3.1.1.79
3. MG(0:0/18:1(11Z)/0:0) => MG(18:1(11Z)/0:0/0:0); spontaneous
4. Water + MG(18:1(11Z)/0:0/0:0) => Glycerol + Hydrogen Ion + cis-Vaccenic acid; catalyst: acylhydrolase (DSEL); EC 3.1.1.23
5. Glycerol + Adenosine triphosphate <=> Adenosine diphosphate + Hydrogen Ion + Glycerol 3-phosphate; catalyst: glycerol kinase (NHO1); EC 2.7.1.30
6. Transport: Glycerol 3-phosphate [Cytosol] => Glycerol 3-phosphate [Mitochondrial Inner Membrane]; transporter: glycerol 3-phosphate transporter (?)
7. Glycerol 3-phosphate + an electron-transfer quinone => Glycerone phosphate + electron-transfer quinol; catalyst: glycerol-3-phosphate dehydrogenase (SDP6); EC 1.1.5.3

Linked pathways
diacylglycerol and triacylglycerol biosynthesis via TG(18:1(9Z)/18:1(11Z)/22:0)

Proteins
glycerol kinase (NHO1, Q9M8L4); acylhydrolase (DSEL, O49523); glycerol 3-phosphate transporter (?, Z0Z000); glycerol-3-phosphate dehydrogenase (SDP6, Q9SS48); diglyceride lipase (?, Z0Z000); triacylglycerol lipase (SDP1, Q9LZA6)

Metabolites
Adenosine diphosphate; Adenosine triphosphate; Behenic acid; DG(18:1(9Z)/18:1(11Z)/0:0); Glycerol; Glycerol 3-phosphate; Glycerone phosphate; Hydrogen Ion; MG(0:0/18:1(11Z)/0:0); MG(18:1(11Z)/0:0/0:0); Oleic acid; TG(18:1(9Z)/18:1(11Z)/22:0); Water; an electron-transfer quinone; cis-Vaccenic acid; electron-transfer quinol

References
PMID 22303259, PMID 21477884, PMID 14756771, PMID 12586344